AGORA2 Escherichia coli DEC9E: Squalene and cholesterol synthesis
Organism: Escherichia coli DEC9E
4 reactions and 7 genes.

1. Diphosphomevalonate Decarboxylase, Cytosol (DPMVDc)
   (R)-5-Diphosphomevalonate + ATP -> ADP + CO2 + Isopentenyl diphosphate + phosphate  (cytosol)
   Genes: WP_000137657.1
   MetaNetX MNXR68753

2. Isopentenyl-Diphosphate D-Isomerase (IPDDI), EC 5.3.3.2
   Isopentenyl diphosphate <-> Dimethylallyl diphosphate  (cytosol)
   Genes: BE89_RS08250 or WP_001192826.1
   Rhea 23287; KEGG R01123; MetaNetX MNXR100796

3. (2E,6E)-farnesyl-diphosphate diphosphate-lyase(alpha-farnesene-forming) (FDPDPL)
   Farnesyl diphosphate <-> alpha-Farnesene + Diphosphate  (cytosol)
   Genes: WP_000918470.1 or BE89_RS11395

4. Mevalonate Kinase (ATP) Cytosol (MEVK1c)
   ATP + (R)-mevalonate -> (R)-5-phosphonatomevalonate(3-) + ADP + H+  (cytosol)
   Genes: WP_001219321.1 or BE89_RS11000
   MetaNetX MNXR3507